Exchange and demand reactions in Bacteroides vulgatus ATCC 8482
Subsystem of EMBL GEMs Bacteroides vulgatus ATCC 8482, a genome-scale metabolic model of Bacteroides vulgatus ATCC 8482. It holds 150 reactions.

Boundary reactions, extracellular space, both ways: D-Glucose; H2O; 2',3'-Cyclic AMP; 2',3'-Cyclic CMP; 2',3'-Cyclic GMP; 2',3'-Cyclic UMP; H+; 2-Phosphoglycolate; L-Leucine; 3-Hydroxypropanoate; L-Alanine; Chloride; L-Arabinose; 4-Aminobutanoate; Acetaldehyde; Acetate; Choline; Phosphate; Adenosine; Inosine; Ammonium; Adenine; L-Malate; D-Alanyl-D-alanine; L-Asparagine; L-Cysteine; D-Alanine; L-Glutamine; L-Arginine; Cys-Gly; Maltose; Maltotriose; Starch n=1200 repeat units (300 repeat units amylose, 900 repeat units amylopectin, corresponds to potatoe starch); Amylose (n=300 repeat units, alpha-1,4-glc); D Arabinose; Fe3+; L-Aspartate; Arsenite; Arsenate; Potassium; L-Proline; Methanol; Butanesulfonate; Butyrate (n-C4:0); Calcium; Cellulose (n=6 repeating units); Choline sulfate; Citrate; Magnesium; Mn2+; Co2+; Zinc; Succinate; Formate; CO2; Carbon monoxide; Cytosine; Cu2+; O2; L-Glutamate; Cytidine; Deoxyadenosine; Deoxyinosine; Decanoate (n-C10:0); Deoxycytidine; Deoxyguanosine; Dihydroxyacetone; D-Lactate; Deoxyribose; Deoxyuridine; Phosphoethanolamine KDO(2)-lipid (A); D-Galacturonate; Tetradecanoate (n-C14:0); Ethanolamine; Ethanol; H2; Fe2+; Enterochelin; Fe-enterobactin; Folate; L-Fucose; Fumarate; Sn-Glycero-3-phosphoethanolamine; D-Galactose; Beta D-Galactose; Galactitol; Reduced glutathione; D-Glucuronate; Beta-1,3/1,4-glucan (Barley, n=6, Glc beta1->3,4 Glc); Beta-1,3/1,4-glucan (Barley, n=4, Glc beta1->3,4 Glc); Glycolate; Glycogen (n=1500 repeat units) (glc alpha 1,4/6 glc); Glycerol; Guanosine; Oxidized glutathione; Hydrogen peroxide; Guanine; Hydrogen sulfide; 3-hydroxycinnamic acid; 4-Hydroxyphenylacetate; Indole; Myo-Inositol; KDO(2)-lipid IV(A); Alpha L Arabinan; Lactose; L-alanine-L-glutamate; L-Lactate; Laminaribiose; Laminarin (n=30 repeat units, beta -1,3 glc); L-Lyxose; Mannotetraose; Melibiose; Nitrous oxide; Nitrite; Nitrate; Nitric oxide; Uridine; Undecaprenyl diphosphate galactose-rhamnose-mannose-abequose-acetyl; Octanoate (n-C8:0); Phenylacetic acid; Phthiocerol dimycocerosate A (Mtb); (R)-Pantothenate; Propionate (n-C3:0); L-Prolinylglycine; Pullulan (n=1200 repeat units, alpha-1,4 and alph-1,6 bounds); Pyruvate; Sulfate; L-Valine; Raffinose; Ribitol; Spermidine; D-Ribose; L-Rhamnose; D-Sorbitol; Sulfur; D-tartrate; Thymidine; Thymine; Xanthine; Xanthosine; Xylan (12 backbone units, 3 glcur side chain); Xylan (4 backbone units, 1 glcur side chain); Xylan (8 backbone units, 2 glcur side chain); Xylotriose; D-Xylose; Xylobiose.
Boundary reactions, cytosol, leaves the system: 4-Hydroxy-benzyl alcohol; 5'-deoxyribose; 4-hydroxy-5-methyl-3(2H)-furanone; Lipoate (protein bound).